UMP biosynthesis III in an organism or community that the file does not name
Subsystem of akk_GCF_000020225.1 (Zhangjyfree/fast-mic-manuscript), a genome-scale metabolic model of an organism or community that the file does not name. It holds 7 reactions and 6 genes.

- H2O + 2 ATP + L-Glutamine + H2CO3 → Phosphate + 2 H+ + 2 ADP + Carbamoylphosphate + L-Glutamate in the cytosol. hydrogen-carbonate:L-glutamine amido-ligase (ADP-forming, carbamate-phosphorylating) (EC 6.3.5.5), encoded by NC_010655_1_1252 and (NC_010655_1_1253 or NC_010655_1_620).
- Carbamoylphosphate + L-Aspartate ⇌ Phosphate + H+ + N-Carbamoyl-L-aspartate in the cytosol. Carbamoyl-phosphate:L-aspartate carbamoyltransferase (EC 2.1.3.2), encoded by NC_010655_1_114.
- H2O + S-Dihydroorotate ⇌ H+ + N-Carbamoyl-L-aspartate in the cytosol. (S)-Dihydroorotate amidohydrolase (EC 3.5.2.3), encoded by NC_010655_1_113 or NC_010655_1_2034.
- PRPP + Orotate → PPi + H+ + Orotidylic acid in the cytosol. Orotidine-5'-phosphate:diphosphate phospho-alpha-D-ribosyl-transferase (EC 2.4.2.10), no gene assigned.
- H+ + Orotidylic acid → CO2 + UMP in the cytosol. orotidine-5'-phosphate carboxy-lyase (UMP-forming) (EC 4.1.1.23), no gene assigned.
- NH3 + 2 ATP + H2CO3 → Phosphate + 2 H+ + 2 ADP + Carbamoylphosphate in the cytosol. rxn07456 (EC 6.3.5.5), encoded by NC_010655_1_1252 and (NC_010655_1_1253 or NC_010655_1_620).
- PRPP + 5-FU → PPi + 5-Fluorouridine monophosphate in the cytosol. 5-fluorouridine monophosphate:diphosphate phospho-alpha-D-ribosyl-transferase (EC 2.4.2.10), no gene assigned.

Genes: NC_010655_1_1252, NC_010655_1_1253, NC_010655_1_620, NC_010655_1_114, NC_010655_1_113, NC_010655_1_2034